SRR9206471.asm1 (Gibbons-Lab/2021_microbiome_course_data): Inorganic Ion Transport and Metabolism
Organism: an organism or community that the file does not name
52 reactions and 50 genes.
The model file names no subsystems; reactions are grouped by the subsystem or pathway that their identifiers have in BiGG, VMH, KEGG or MetaCyc, so a group may be only a fragment of its pathway.

1. Arsenate reductase, EC 1.20.4.1
   Arsenate + 2 Reduced glutathione + 2 H+ → Arsenite + Oxidized glutathione + H2O  (cytosol)
   Genes: k141_103_75
   MetaNetX MNXR96113

2. Calcium / sodium antiporter (1:1)
   Calcium [cytosol] + Sodium [periplasm] ⇌ Calcium [periplasm] + Sodium [cytosol]
   Genes: k141_78_19
   Rhea 29255, 29256; MetaNetX MNXR96460

3. Chloride transport out via proton antiport (2:1) (periplasm)
   2 Chloride [cytosol] + H+ [periplasm] → 2 Chloride [periplasm] + H+ [cytosol]
   Genes: k141_135_36 or k141_136_17
   Rhea 29567, 29568; MetaNetX MNXR96796

4. Copper (Cu+2) ABC transporter (periplasm), EC 3.6.3.4
   ATP [cytosol] + Copper [cytosol] + H2O [cytosol] → ADP [cytosol] + Copper [periplasm] + H+ [cytosol] + Phosphate [cytosol]
   Genes: k141_149_60 or k141_41_4 or k141_8_55
   Rhea 10376, 10377; MetaNetX MNXR96950

5. 23dhbsz3  Fe III import
   2-3-dihydroxybenzoylserine trimer-Fe-III [extracellular space] + H+ [periplasm] → 2-3-dihydroxybenzoylserine trimer-Fe-III [periplasm] + H+ [cytosol]
   Genes: k141_150_114
   MetaNetX MNXR97373

6. 23dhbsz3 Fe III transport via ABC system periplasm
   ATP [cytosol] + 2-3-dihydroxybenzoylserine trimer-Fe-III [periplasm] + H2O [cytosol] → ADP [cytosol] + 2-3-dihydroxybenzoylserine trimer-Fe-III [cytosol] + H+ [cytosol] + Phosphate [cytosol]
   Genes: k141_86_39 and k141_86_40
   MetaNetX MNXR97371

7. Fe3dhbzs3 Fe III reduction and offloading
   Flavin adenine dinucleotide reduced + 2 2-3-dihydroxybenzoylserine trimer-Fe-III → 2 2-3-dihydroxybenzoylserine trimer + Flavin adenine dinucleotide oxidized + 2 Fe2+ + 4 H+  (cytosol)
   MetaNetX MNXR99539

8. 23DHBS polymer hydrolase
   2-3-dihydroxybenzoylserine trimer + H2O → 2-3-dihydroxybenzoylserine dimer + 2,3-dihydroxybenzoylserine + H+  (cytosol)
   MetaNetX MNXR97376

9. 23DHBS polymer hydrolase
   2-3-dihydroxybenzoylserine dimer + H2O → 2 2,3-dihydroxybenzoylserine + H+  (cytosol)
   MetaNetX MNXR97375

10. Iron (II) transport via ABC system (periplasm)
   ATP [cytosol] + Fe2+ [periplasm] + H2O [cytosol] → ADP [cytosol] + Fe2+ [cytosol] + H+ [cytosol] + Phosphate [cytosol]
   Genes: k141_103_5 or k141_116_33
   MetaNetX MNXR99504

11. Iron (II) transport in via proton symport (periplasm)
   Fe2+ [periplasm] + H+ [periplasm] → Fe2+ [cytosol] + H+ [cytosol]
   Genes: k141_102_42
   Rhea 29579, 29580; MetaNetX MNXR99501

12. Iron transport from ferric-dicitrate via ABC system (periplasm)
   ATP [cytosol] + Fe(III)dicitrate [periplasm] + H2O [cytosol] → ADP [cytosol] + 2 Citrate [cytosol] + Iron (Fe3+) [cytosol] + H+ [cytosol] + Phosphate [cytosol]
   Genes: k141_27_153 or k141_86_39 or (k141_133_38 and k141_86_40) or (k141_27_153 and k141_86_40)
   MetaNetX MNXR99508

13. Fe-enterobactin transport via ABC system (periplasm), EC 3.6.3.34
   ATP [cytosol] + Fe-enterobactin [periplasm] + H2O [cytosol] → ADP [cytosol] + Fe-enterobactin [cytosol] + H+ [cytosol] + Phosphate [cytosol]
   Genes: (k141_27_153 and k141_86_40) or (k141_86_39 and k141_86_40)
   MetaNetX MNXR99546

14. Fe-enterobactin reduction (Fe(III)-unloading)
   Flavin adenine dinucleotide reduced + 2 Fe-enterobactin → 2 Enterochelin + Flavin adenine dinucleotide oxidized + 2 Fe2+ + 2 H+  (cytosol)
   MetaNetX MNXR99543

15. Enterochelin transport (secretion periplasm)
   Enterochelin [periplasm] + H+ [periplasm] → Enterochelin [extracellular space] + H+ [cytosol]
   MetaNetX MNXR99548

16. Ferroxidase, EC 1.16.3.1
   4 Fe2+ + 4 H+ + O2 → 4 Iron (Fe3+) + 2 H2O  (periplasm)
   Rhea 11148, 11149; KEGG R00078; MetaNetX MNXR99561

17. Iron (III) transport via ABC system (periplasm to cytoplasm), EC 3.6.3.30
   ATP [cytosol] + Iron (Fe3+) [periplasm] + H2O [cytosol] → ADP [cytosol] + Iron (Fe3+) [cytosol] + H+ [cytosol] + Phosphate [cytosol]
   Genes: k141_133_38 or k141_98_25 or (k141_10_5 and k141_133_38)
   Rhea 12332, 12333; MetaNetX MNXR99525

18. Mercury (Hg+2) ABC transporter (periplasm)
   ATP [cytosol] + H2O [cytosol] + Mercury charged 2 [cytosol] → ADP [cytosol] + H+ [cytosol] + Mercury charged 2 [periplasm] + Phosphate [cytosol]
   Genes: k141_8_55
   MetaNetX MNXR100623

19. Magnesium (+2) transport in via diffusion
   Magnesium [periplasm] → Magnesium [cytosol]
   Genes: k141_136_95 or k141_18_81
   Rhea 29827, 29828; MetaNetX MNXR101507

20. Magnesium (Mg+2) ABC transporter (ubtake, periplasm), EC 3.6.3.2
   ATP [cytosol] + H2O [cytosol] + Magnesium [periplasm] → ADP [cytosol] + H+ [cytosol] + Magnesium [cytosol] + Phosphate [cytosol]
   Genes: k141_8_31 or (k141_103_61 and k141_18_81)
   Rhea 10260, 10261; MetaNetX MNXR101505

21. Manganese Mn2 transport via ABC system periplasm, EC 3.6.3.35
   ATP [cytosol] + H2O [cytosol] + Manganese [periplasm] → ADP [cytosol] + H+ [cytosol] + Manganese [cytosol] + Phosphate [cytosol]
   Genes: k141_116_33 or k141_146_33 or k141_14_12
   Rhea 17365, 17366; MetaNetX MNXR101680

22. Nitrious oxide transport (diffusion)
   Nitrous oxide [periplasm] ⇌ Nitrous oxide [cytosol]
   Genes: none (spontaneous)
   MetaNetX MNXR101797

23. Sodium transport out via proton antiport (cytoplasm to periplasm)
   H+ [periplasm] + Sodium [cytosol] → H+ [cytosol] + Sodium [periplasm]
   Genes: k141_129_12 or k141_132_22 or k141_155_97
   Rhea 29419, 29420; MetaNetX MNXR101803

24. Ammonia reversible transport (periplasm)
   Ammonium [periplasm] ⇌ Ammonium [cytosol]
   Genes: k141_153_50 (can also be spontaneous)
   Rhea 28747, 28748; MetaNetX MNXR101950

25. O2 transport via diffusion (periplasm)
   O2 [periplasm] ⇌ O2 [cytosol]
   Genes: none (spontaneous)
   MetaNetX MNXR102090

26. Phosphate export via facillated diffusion (periplasm)
   Phosphate [cytosol] → Phosphate [periplasm]
   Genes: k141_8_44

27. Phosphate transport via ABC system (uptake, periplasm), EC 3.6.3.27
   ATP [cytosol] + H2O [cytosol] + Phosphate [periplasm] → ADP [cytosol] + H+ [cytosol] + 2 Phosphate [cytosol]
   Genes: k141_110_12 and k141_110_13 and k141_110_14
   Rhea 24440, 24441; MetaNetX MNXR102870

28. Salmochelin S4 Fe III transport via ABC system periplasm
   ATP [cytosol] + H2O [cytosol] + Salmochelin-S4-Fe-III [periplasm] → ADP [cytosol] + H+ [cytosol] + Phosphate [cytosol] + Salmochelin-S4-Fe-III [cytosol]
   Genes: k141_86_39 and k141_86_40
   MetaNetX MNXR104256

29. Salmochelin S4 Fe III reduction Fe III unloading
   Flavin adenine dinucleotide reduced + 2 Salmochelin-S4-Fe-III → Flavin adenine dinucleotide oxidized + 2 Fe2+ + 4 H+ + 2 Salmochelin-S4  (cytosol)
   MetaNetX MNXR104253

30. Salmochelin S4 transport secretion periplasm
   H+ [periplasm] + Salmochelin-S4 [periplasm] → H+ [cytosol] + Salmochelin-S4 [extracellular space]
   MetaNetX MNXR104261

31. Selenite transport via diffusion, cytosol
   Selenite [extracellular space] ⇌ Selenite [cytosol]
   Rhea 34891, 34892; MetaNetX MNXR104325

32. Selenatenate transport via ABC system (periplasm)
   ATP [cytosol] + H2O [cytosol] + Selenate [periplasm] → ADP [cytosol] + H+ [cytosol] + Phosphate [cytosol] + Selenate [cytosol]
   Genes: k141_10_5 or k141_133_38

33. SELt
   Selenate [extracellular space] ⇌ Selenate [cytosol]

34. Selenate transport via proton symport (periplasm)
   2 H+ [periplasm] + Selenate [periplasm] → 2 H+ [cytosol] + Selenate [cytosol]
   Genes: k141_10_5
   MetaNetX MNXR104328

35. Selenite ABC transporter (periplasm)
   ATP [cytosol] + H2O [cytosol] + Selenite [periplasm] → ADP [cytosol] + H+ [cytosol] + Phosphate [cytosol] + Selenite [cytosol]
   Genes: k141_10_5

36. Selenite transport via proton symport (periplasm)
   H+ [periplasm] + Selenite [periplasm] → H+ [cytosol] + Selenite [cytosol]
   Genes: k141_10_5
   MetaNetX MNXR104445

37. Sulfate transport in via proton symport (periplasm to cytoplasm)
   H+ [periplasm] + Sulfate [periplasm] → H+ [cytosol] + Sulfate [cytosol]
   Genes: k141_72_35
   Rhea 28574, 28575; MetaNetX MNXR104466

38. Sulfate transport via ABC system (periplasm), EC 3.6.3.25
   ATP [cytosol] + H2O [cytosol] + Sulfate [periplasm] → ADP [cytosol] + H+ [cytosol] + Phosphate [cytosol] + Sulfate [cytosol]
   Genes: k141_10_5 or k141_110_13 or k141_129_49 or k141_133_38 or k141_56_8 or (k141_110_13 and k141_129_49)
   Rhea 10192, 10193; MetaNetX MNXR104655

39. Thiosulfate transport via ABC system (periplasm), EC 3.6.3.25
   ATP [cytosol] + H2O [cytosol] + Thiosulfate [periplasm] → ADP [cytosol] + H+ [cytosol] + Phosphate [cytosol] + Thiosulfate [cytosol]
   Genes: k141_10_5 or k141_133_38 or k141_56_8
   Rhea 29871, 29872; MetaNetX MNXR104964

40. Cadmium (Cd+2) ABC transporter (periplasm), EC 3.6.3.3, 3.6.3.46
   ATP [cytosol] + Cadmium [cytosol] + H2O [cytosol] → ADP [cytosol] + Cadmium [periplasm] + H+ [cytosol] + Phosphate [cytosol]
   Genes: k141_8_55
   Rhea 12132, 12133; MetaNetX MNXR96495

41. Cadmium (+2) transport in via permease (no H+)
   Cadmium [periplasm] → Cadmium [cytosol]
   Rhea 28707, 28708; MetaNetX MNXR96499

42. Cobalt (Co+2) ABC transporter (periplasm)
   ATP [cytosol] + Co2+ [cytosol] + H2O [cytosol] → ADP [cytosol] + Co2+ [periplasm] + H+ [cytosol] + Phosphate [cytosol]
   Genes: k141_133_38 or k141_8_55
   Rhea 32779, 32780; MetaNetX MNXR96819

43. Cobalt transport in via permease (no H+)
   Co2+ [periplasm] → Co2+ [cytosol]
   Genes: k141_136_95
   Rhea 28578, 28579; MetaNetX MNXR96821

44. Cobalt II transport via ABC system periplasm I
   ATP [cytosol] + Co2+ [periplasm] + H2O [cytosol] → ADP [cytosol] + Co2+ [cytosol] + H+ [cytosol] + Phosphate [cytosol]
   Genes: k141_133_38
   Rhea 32779, 32780; MetaNetX MNXR96862

45. Potassium ABC transporter (periplasm), EC 3.6.3.10, 3.6.3.12
   ATP [cytosol] + H2O [cytosol] + Potassium [periplasm] → ADP [cytosol] + H+ [cytosol] + Potassium [cytosol] + Phosphate [cytosol]
   Genes: (k141_136_151 and k141_92_4) or (k141_136_149 and k141_136_150 and k141_136_151) or (k141_136_151 and k141_92_4 and k141_92_5) or (k141_136_146 and k141_136_150 and k141_136_151 and k141_92_5)
   Rhea 16777, 16778; MetaNetX MNXR100657

46. Potassium transport out via proton antiport (periplasm)
   H+ [periplasm] + Potassium [cytosol] → H+ [cytosol] + Potassium [periplasm]
   Genes: k141_129_12 or k141_18_63 or k141_86_14
   Rhea 29467, 29468; MetaNetX MNXR100939

47. Potassium transport in via proton symport (periplasm)
   H+ [periplasm] + Potassium [periplasm] → H+ [cytosol] + Potassium [cytosol]
   Genes: k141_103_49 or k141_103_59 or k141_136_147 or k141_136_78 or k141_18_54 or (k141_103_49 and k141_18_53)
   Rhea 28490, 28491; MetaNetX MNXR100951

48. Nickle (Ni+2) ABC transporter (periplasm), EC 3.6.3.24
   ATP [cytosol] + H2O [cytosol] + Nickel [cytosol] → ADP [cytosol] + H+ [cytosol] + Nickel [periplasm] + Phosphate [cytosol]
   Genes: k141_8_55
   Rhea 15557, 15558; MetaNetX MNXR101955

49. Nickel (+2) transport in via permease (no H+)
   Nickel [periplasm] → Nickel [cytosol]
   Genes: k141_136_95
   Rhea 29831, 29832; MetaNetX MNXR101958

50. Nickel transport via ABC system (uptake, periplasm), EC 3.6.3.24
   ATP [cytosol] + H2O [cytosol] + Nickel [periplasm] → ADP [cytosol] + H+ [cytosol] + Nickel [cytosol] + Phosphate [cytosol]
   Genes: k141_121_14 or k141_133_38 or k141_27_153 or k141_37_139
   Rhea 15557, 15558; MetaNetX MNXR101959

51. Zinc (Zn+2) ABC transporter, efflux (periplasm), EC 3.6.3.5
   ATP [cytosol] + H2O [cytosol] + Zinc [cytosol] → ADP [cytosol] + H+ [cytosol] + Phosphate [cytosol] + Zinc [periplasm]
   Genes: k141_8_55
   Rhea 20621, 20622; MetaNetX MNXR105277

52. Zinc (Zn+2) transport via ABC system (periplasm), EC 3.6.3.5
   ATP [cytosol] + H2O [cytosol] + Zinc [periplasm] → ADP [cytosol] + H+ [cytosol] + Phosphate [cytosol] + Zinc [cytosol]
   Genes: k141_146_33 or k141_14_12 or (k141_116_33 and k141_14_12)
   Rhea 29795, 29796; MetaNetX MNXR105281

Genes: k141_103_75, k141_78_19, k141_8_55, k141_135_36, k141_136_17, k141_133_38, k141_136_95, k141_149_60, k141_41_4, k141_86_39, k141_86_40, k141_150_114, k141_103_5, k141_116_33, k141_102_42, k141_27_153, k141_98_25, k141_10_5, k141_136_151, k141_92_4, k141_136_149, k141_136_150, k141_92_5, k141_136_146, k141_103_49, k141_103_59, k141_136_147, k141_136_78, k141_18_54, k141_18_53, k141_129_12, k141_18_63, k141_86_14, k141_18_81, k141_8_31, k141_103_61, k141_146_33, k141_14_12, k141_132_22, k141_155_97, k141_153_50, k141_121_14, k141_37_139, k141_8_44, k141_110_12, k141_110_13, k141_110_14, k141_72_35, k141_129_49, k141_56_8